Cardiolipin Biosynthesis CL(i-15:0/18:2(9Z,11Z)/20:0/22:0) (SMP0703062)

Organism: Rattus norvegicus
Category: Metabolite Pathway / Metabolic
Propagated by homology from SMP0242387

Description
Cardiolipin (CL) is an important component of the inner mitochondrial membrane where it constitutes about 20% of the total lipid composition. It is essential for the optimal function of numerous enzymes that are involved in mitochondrial energy metabolism (Wikipedia). Cardiolipin biosynthesis occurs mainly in the mitochondria, but there also exists an alternative synthesis route for CDP-diacylglycerol that takes place in the endoplasmic reticulum. This second route may supplement this pathway. All membrane-localized enzymes are coloured dark green in the image. First, dihydroxyacetone phosphate (or glycerone phosphate) from glycolysis is used by the cytosolic enzyme glycerol-3-phosphate dehydrogenase [NAD(+)] to synthesize sn-glycerol 3-phosphate. Second, the mitochondrial outer membrane enzyme glycerol-3-phosphate acyltransferase esterifies an acyl-group to the sn-1 position of sn-glycerol 3-phosphate to form 1-acyl-sn-glycerol 3-phosphate (lysophosphatidic acid or LPA). Third, the enzyme 1-acyl-sn-glycerol-3-phosphate acyltransferase converts LPA into phosphatidic acid (PA or 1,2-diacyl-sn-glycerol 3-phosphate) by esterifying an acyl-group to the sn-2 position of the glycerol backbone. PA is then transferred to the inner mitochondrial membrane to continue cardiolipin synthesis. Fourth, magnesium-dependent phosphatidate cytidylyltransferase catalyzes the conversion of PA into CDP-diacylglycerol. Fifth, CDP-diacylglycerol--glycerol-3-phosphate 3-phosphatidyltransferase synthesizes phosphatidylglycerophosphate (PGP). Sixth, phosphatidylglycerophosphatase and protein-tyrosine phosphatase dephosphorylates PGP to form phosphatidylglycerol (PG). Last, cardiolipin synthase catalyzes the synthesis of cardiolipin by transferring a phosphatidyl group from a second CDP-diacylglycerol to PG. It requires a divalent metal cation cofactor.

References
PMID 15057822, PMID 22673903, PMID 15489334, PMID 15632090